Organism: Rattus norvegicus
Category: Metabolic

## Summary
A triglyceride (TG, triacylglycerol, TAG, or triacylglyceride) is an ester derived from glycerol and three fatty acids. Triglycerides are the main constituents of body fat in humans and other animals, as well as vegetable fat. They are also present in the blood to enable the bidirectional transference of adipose fat and blood glucose from the liver, and are a major component of human skin oils (Wikipedia). De novo biosynthesis of triglycerides is also known as the phosphatidic acid pathway, and it is mainly associated with the liver and adipose tissue. All membrane-localized enzymes are coloured dark green in the image. First, dihydroxyacetone phosphate (or glycerone phosphate) from glycolysis is used by the cytosolic enzyme glycerol-3-phosphate dehydrogenase [NAD(+)] to synthesize sn-glycerol 3-phosphate. Second, the mitochondrial outer membrane enzyme glycerol-3-phosphate acyltransferase esterifies an acyl-group to the sn-1 position of sn-glycerol 3-phosphate to form 1-acyl-sn-glycerol 3-phosphate (lysophosphatidic acid or LPA). The next three steps are localized to the endoplasmic reticulum membrane. The enzyme 1-acyl-sn-glycerol-3-phosphate acyltransferase converts LPA into phosphatidic acid (1,2-diacyl-sn-glycerol 3-phosphate) by esterifying an acyl-group to the sn-2 position of the glycerol backbone. Next, magnesium-dependent phosphatidate phosphatase catalyzes the conversion of phosphatidic acid into diacylglycerol. Last, the enzyme diacylglycerol O-acyltransferase synthesizes triacylglycerol from diacylglycerol and a fatty acyl-CoA.

## Reactions and transport
1. NADH + Dihydroxyacetone phosphate + Hydrogen Ion => NAD + Glycerol 3-phosphate; catalysed by Glycerol-3-phosphate dehydrogenase [NAD(+)], cytoplasmic (Gpd1l)
2. Palmityl-CoA + Glycerol 3-phosphate => Coenzyme A + LPA(16:0/0:0); catalysed by Glycerol-3-phosphate acyltransferase 2, mitochondrial (Gpat2)
3. Transport: LPA(16:0/0:0) [Mitochondrial Outer Membrane] => LPA(16:0/0:0) [Endoplasmic Reticulum Membrane]
4. LPA(16:0/0:0) + Eicosadienoyl-CoA => Coenzyme A + PA(16:0/20:2(11Z,14Z)); catalysed by 1-acylglycerol-3-phosphate O-acyltransferase 1
5. Water + PA(16:0/20:2(11Z,14Z)) => DG(16:0/20:2(11Z,14Z)/0:0) + Phosphate; catalysed by Lipin 2
6. Clupanodonoyl-CoA + DG(16:0/20:2(11Z,14Z)/0:0) => Coenzyme A + TG(16:0/20:2(11Z,14Z)/22:5(7Z,10Z,13Z,16Z,19Z)); catalysed by Diacylglycerol O-acyltransferase (Dgat1)

## Linked pathways
Glycolysis via Dihydroxyacetone phosphate

## Proteins
Glycerol-3-phosphate dehydrogenase [NAD(+)] (Gpd1l, D3ZAP9); Glycerol-3-phosphate acyltransferase 2, mitochondrial (Gpat2, D3ZI76); 1-acylglycerol-3-phosphate O-acyltransferase 1; Lipin 2; Diacylglycerol O-acyltransferase 1 (Dgat1, Q9ERM3)

## Metabolites
Clupanodonoyl-CoA; Coenzyme A; DG(16:0/20:2(11Z,14Z)/0:0); Dihydroxyacetone phosphate; Eicosadienoyl-CoA; Glycerol 3-phosphate; Hydrogen Ion; LPA(16:0/0:0); NAD; NADH; PA(16:0/20:2(11Z,14Z)); Palmityl-CoA; Phosphate; TG(16:0/20:2(11Z,14Z)/22:5(7Z,10Z,13Z,16Z,19Z)); Water

Pathway: De Novo Triacylglycerol Biosynthesis TG(16:0/20:2(11Z,14Z)/22:5(7Z,10Z,13Z,16Z,19Z)) (SMP0089376, PW090396)